One subsystem of EMBL GEMs Acetivibrio cellulolyticus CD2, a genome-scale metabolic model of Acetivibrio cellulolyticus CD2: 25 reactions and 19 genes.
The model file names no subsystems; reactions are grouped by the subsystem or pathway that their identifiers have in BiGG, VMH, KEGG or MetaCyc, so a group may be only a fragment of its pathway.

1. Calcium (Ca+2) transport out via proton antiport (periplasm)
   Calcium [cytosol] + H+ [periplasm] -> H+ [cytosol] + Calcium [periplasm]
   Genes: WP_010251179.1

2. Calcium / sodium antiporter (1:1)
   Calcium [cytosol] + Sodium [periplasm] <-> Sodium [cytosol] + Calcium [periplasm]
   Genes: WP_010249871.1

3. Chloride transport out via proton antiport (2:1) (periplasm)
   H+ [cytosol] + 2 Chloride [periplasm] -> 2 Chloride [cytosol] + H+ [periplasm]
   Genes: WP_010249875.1

4. Copper transport in via permease (no H+)
   Cu2+ [periplasm] -> Cu2+ [cytosol]
   Genes: WP_010251234.1

5. Enterochelin Esterase, EC 3.1.1
   Enterochelin + 3 H2O -> 3 2,3-dihydroxybenzoylserine + 3 H+  (cytosol)

6. Potassium transport in via proton symport (periplasm)
   H+ [periplasm] + Potassium [periplasm] -> H+ [cytosol] + Potassium [cytosol]
   Genes: WP_010248117.1

7. Magnesium (Mg+2) ABC transporter (ubtake, periplasm), EC 3.6.3.2
   ATP [cytosol] + H2O [cytosol] + Magnesium [periplasm] -> ADP [cytosol] + H+ [cytosol] + Magnesium [cytosol] + Phosphate [cytosol]
   Genes: WP_010245297.1 or WP_010246171.1 or WP_010249154.1

8. Ammonia reversible transport (periplasm)
   Ammonium [periplasm] <-> Ammonium [cytosol]
   Genes: WP_010252154.1 (can also be spontaneous)

9. Phosphate reversible transport via symport (periplasm)
   H+ [periplasm] + Phosphate [periplasm] <-> H+ [cytosol] + Phosphate [cytosol]
   Genes: WP_010244204.1

10. Sulfate transport in via proton symport (periplasm to cytoplasm)
   H+ [periplasm] + Sulfate [periplasm] -> H+ [cytosol] + Sulfate [cytosol]
   Genes: WP_010243830.1

11. Cadmium (Cd+2) transport out via proton antiport (periplasm)
   Cadmium [cytosol] + H+ [periplasm] -> H+ [cytosol] + Cadmium [periplasm]
   Genes: WP_010244162.1

12. Cadmium (+2) transport in via permease (no H+)
   Cadmium [periplasm] -> Cadmium [cytosol]
   Genes: WP_010251234.1

13. Cobalt (Co+2) transport out via proton antiport (periplasm)
   Co2+ [cytosol] + H+ [periplasm] -> H+ [cytosol] + Co2+ [periplasm]
   Genes: WP_010244162.1

14. Cobalt transport in via permease (no H+)
   Co2+ [periplasm] -> Co2+ [cytosol]
   Genes: WP_010251234.1

15. Iron (II) transport via ABC system (periplasm)
   ATP [cytosol] + H2O [cytosol] + Fe2+ [periplasm] -> ADP [cytosol] + Fe2+ [cytosol] + H+ [cytosol] + Phosphate [cytosol]
   Genes: WP_010251659.1

16. Iron (Fe+2) transport out via proton antiport (periplasm)
   Fe2+ [cytosol] + H+ [periplasm] -> H+ [cytosol] + Fe2+ [periplasm]
   Genes: WP_010244162.1

17. Iron (+2) transport in via permease (no H+)
   Fe2+ [periplasm] -> Fe2+ [cytosol]
   Genes: WP_010251234.1

18. Manganese (Mn+2) transport out via proton antiport (periplasm)
   Mn2+ [cytosol] + H+ [periplasm] -> H+ [cytosol] + Mn2+ [periplasm]
   Genes: WP_010244162.1

19. Manganese transport in via permease (no H+)
   Mn2+ [periplasm] -> Mn2+ [cytosol]
   Genes: WP_010251234.1

20. Manganese Mn2 transport via ABC system periplasm, EC 3.6.3.35
   ATP [cytosol] + H2O [cytosol] + Mn2+ [periplasm] -> ADP [cytosol] + H+ [cytosol] + Mn2+ [cytosol] + Phosphate [cytosol]
   Genes: WP_010243925.1 and WP_010243927.1 and WP_010243929.1

21. Nickle (Ni+2) transport out via proton antiport (periplasm)
   Nickel [cytosol] + H+ [periplasm] -> H+ [cytosol] + Nickel [periplasm]
   Genes: WP_010244162.1

22. Nickel transport via ABC system (uptake, periplasm), EC 3.6.3.24
   ATP [cytosol] + H2O [cytosol] + Nickel [periplasm] -> ADP [cytosol] + H+ [cytosol] + Nickel [cytosol] + Phosphate [cytosol]
   Genes: WP_010246215.1 and WP_010246218.1 and WP_010251879.1

23. Zinc (Zn+2) transport out via proton antiport (periplasm)
   Zinc [cytosol] + H+ [periplasm] -> H+ [cytosol] + Zinc [periplasm]
   Genes: WP_010244162.1

24. Zinc transport in via permease (no H+)
   Zinc [periplasm] -> Zinc [cytosol]
   Genes: WP_010251234.1

25. Zinc (Zn+2) transport via ABC system (periplasm), EC 3.6.3.5
   ATP [cytosol] + H2O [cytosol] + Zinc [periplasm] -> ADP [cytosol] + H+ [cytosol] + Phosphate [cytosol] + Zinc [cytosol]
   Genes: WP_010243925.1 and WP_010243927.1 and WP_010243929.1

Subsystem: Inorganic Ion Transport and Metabolism